output_orthofinder_from_ec042 (PaulineGHG/aucomana): guanosine deoxyribonucleotides de novo biosynthesis II
Organism: an organism or community that the file does not name
3 reactions and 5 genes.

1. ribonucleoside-diphosphate reductase 1 (GDPREDUCT-RXN)
   GDP + a reduced thioredoxin => dGDP + an oxidized thioredoxin + H2O  (cytosol)
   Genes: (SF2317) or (SF2704) or (SF2316) or (SF2703)

2. anaerobic ribonucleoside-triphosphate reductase (RXN0-746)
   formate + GTP + H+ => dGTP + CO2 + H2O  (cytosol)
   Genes: SF4252

3. ribonucleoside-diphosphate reductase 1 (RXN0-748)
   GDP + a reduced NrdH glutaredoxin-like protein => dGDP + an oxidized NrdH glutaredoxin-like protein + H2O  (cytosol)
   Genes: (SF2317) or (SF2704) or (SF2316) or (SF2703)

Genes: SF2317, SF2704, SF2316, SF2703, SF4252